Xenobiotic tolerance in an organism or community that the file does not name
Subsystem of SRR9219825.asm1 (Gibbons-Lab/2021_microbiome_course_data), a genome-scale metabolic model of an organism or community that the file does not name. It holds 10 reactions and 1 gene.
The model file names no subsystems; reactions are grouped by the subsystem or pathway that their identifiers have in BiGG, VMH, KEGG or MetaCyc, so a group may be only a fragment of its pathway.

1. TNT nitroreductase 4 Hydroxylamino 2 6 dinitrotoluene
   H+ + 2 NADPH + 2 4 6 Trinitrotoluene => 4 Hydroxylamino 2 6 dinitrotoluene + H2O + 2 NADP+  (cytosol)
   Genes: k141_63_48

2. 2 4 6 dinitrotoluene meisenheimer dihydrideTNT derived hydroxylamines condensation
   4 Hydroxylamino 2 6 dinitrotoluene + 2 4 6 trinitrotoluene Meisenheimer dihydride complex => N N bis 3 5 dinitrotolyl amine + H2O + Nitrite  (cytosol)
   Genes: none (spontaneous)

3. N N bis 3 5 dinitrotolyl  amine extrusion pump
   N N bis 3 5 dinitrotolyl amine [cytosol] + H+ [periplasm] => N N bis 3 5 dinitrotolyl amine [extracellular space] + H+ [cytosol]

4. TNT nitroreductase 4 Hydroxylamino 2 6 dinitrotoluene
   H+ + 2 NADH + 2 4 6 Trinitrotoluene => 4 Hydroxylamino 2 6 dinitrotoluene + H2O + 2 NAD+  (cytosol)
   Genes: k141_63_48

5. TNT nitroreductase 2 Hydroxylamino 4 6 dinitrotoluene
   H+ + 2 NADPH + 2 4 6 Trinitrotoluene => 2 Hydroxylamino 4 6 dinitrotoluene + H2O + 2 NADP+  (cytosol)
   Genes: k141_63_48

6. 2 4 6 dinitrotoluene meisenheimer dihydrideTNT derived hydroxylamines condensation
   2 Hydroxylamino 4 6 dinitrotoluene + 2 4 6 trinitrotoluene Meisenheimer dihydride complex => N 2 methyl 3 5 dinitrophenyl 4 methyl 3 5 dinitroaniline + H2O + Nitrite  (cytosol)
   Genes: none (spontaneous)

7. N  2 methyl 3 5 dinitrophenyl  4 methyl 3 5 dinitroaniline extrusion pump
   N 2 methyl 3 5 dinitrophenyl 4 methyl 3 5 dinitroaniline [cytosol] + H+ [periplasm] => N 2 methyl 3 5 dinitrophenyl 4 methyl 3 5 dinitroaniline [extracellular space] + H+ [cytosol]

8. TNT nitroreductase 2 Hydroxylamino 4 6 dinitrotoluene
   H+ + 2 NADH + 2 4 6 Trinitrotoluene => 2 Hydroxylamino 4 6 dinitrotoluene + H2O + 2 NAD+  (cytosol)
   Genes: k141_63_48

9. TNT nitroreductase Meisenheimer monohydride complex forming
   H+ + NADPH + 2 2 4 6 Trinitrotoluene => NADP+ + 2 2 4 6 Trinitrotoluene Meisenheimer monohydride complex  (cytosol)
   Genes: k141_63_48

10. TNT nitroreductase Meisenheimer dihydride complex forming
   H+ + NADPH + 2 2 4 6 Trinitrotoluene Meisenheimer monohydride complex => NADP+ + 2 2 4 6 trinitrotoluene Meisenheimer dihydride complex  (cytosol)
   Genes: k141_63_48